One subsystem of CP015225 (sDiegoMart/coralme), a genome-scale metabolic model of an organism or community that the file does not name: 45 reactions and 61 genes.
The model file names no subsystems; reactions are grouped by the subsystem or pathway that their identifiers have in BiGG, VMH, KEGG or MetaCyc, so a group may be only a fragment of its pathway.

- H+ [periplasm] + L-Glutamate [periplasm] → L-Glutamate [cytosol] + H+ [cytosol]. GLUt2rppirr, encoded by G_PA14_72340 [TK06_20770].
- ATP [cytosol] + H2O [cytosol] + Glycine [periplasm] → ADP [cytosol] + Phosphate [cytosol] + H+ [cytosol] + Glycine [cytosol]. Glycine transport via ABC system, encoded by G_PA14_14100 [TK06_26960].
- Sodium [periplasm] + Glycolate [periplasm] ⇌ Sodium [cytosol] + Glycolate [cytosol]. GLYCLTt4pprev, encoded by G_PA14_22350 [TK06_29125].
- H+ [periplasm] + Octadecanoate (n-C18:0) [periplasm] → H+ [cytosol] + Octadecanoate (n-C18:0) [cytosol]. Octadecanoate transport via proton symport, encoded by G_PA14_27920 [TK06_11430].
- H+ [periplasm] + Octadecenoate (n-C18:1) [periplasm] → H+ [cytosol] + Octadecenoate (n-C18:1) [cytosol]. Octadecenoate transport via proton symport, encoded by G_PA14_27920 [TK06_11430].
- ATP [cytosol] + H2O [cytosol] + D-Mannitol [extracellular space] → ADP [cytosol] + Phosphate [cytosol] + H+ [cytosol] + D-Mannitol [cytosol]. D-mannitol transport via ABC system (EC 3.6.3.-), encoded by G_PA14_34420 [TK06_04005] and G_PA14_34410 [TK06_04000] and G_PA14_34390 [TK06_03995] and G_PA14_34370 [TK06_03990].
- ATP [cytosol] + H2O [cytosol] + trans-4-Hydroxy-L-proline [extracellular space] ⇌ ADP [cytosol] + Phosphate [cytosol] + H+ [cytosol] + trans-4-Hydroxy-L-proline [cytosol]. rJB00232 (EC 3.6.3.32), encoded by G_PA14_67270 [TK06_19005] and G_PA14_67280 [TK06_19010] and G_PA14_67300 [TK06_19015].
- ATP [cytosol] + H2O [cytosol] + L-alanylglycine [extracellular space] → ADP [cytosol] + Phosphate [cytosol] + H+ [cytosol] + L-alanylglycine [cytosol]. Dipeptide transport via ABC system (ala-gly) (EC 3.6.3.23, 3.A.1.5.-), encoded by G_PA14_58440 [TK06_16540] and G_PA14_58450 [TK06_16545] and G_PA14_58470 [TK06_16550] and G_PA14_58490 [TK06_16555].
- ATP [cytosol] + H2O [cytosol] + D-Sorbitol [extracellular space] ⇌ ADP [cytosol] + Phosphate [cytosol] + H+ [cytosol] + Sorbitol [cytosol]. rJB00222 (EC 3.6.3.-), encoded by G_PA14_34370 [TK06_03990] and G_PA14_34390 [TK06_03995] and G_PA14_34410 [TK06_04000] and G_PA14_34420 [TK06_04005].
- ATP [cytosol] + H2O [cytosol] + gly-glu-L [extracellular space] → ADP [cytosol] + Phosphate [cytosol] + H+ [cytosol] + gly-glu-L [cytosol]. Dipeptide transport via ABC system (gly-glu), encoded by G_PA14_58440 [TK06_16540] and G_PA14_58450 [TK06_16545] and G_PA14_58470 [TK06_16550] and G_PA14_58490 [TK06_16555].
- ATP [cytosol] + H2O [cytosol] + gly-pro-L [extracellular space] → ADP [cytosol] + Phosphate [cytosol] + H+ [cytosol] + gly-pro-L [cytosol]. Dipeptide transport via ABC system (gly-pro-L) (EC 3.A.1.5.-), encoded by G_PA14_58440 [TK06_16540] and G_PA14_58450 [TK06_16545] and G_PA14_58470 [TK06_16550] and G_PA14_58490 [TK06_16555].
- 2-heptyl-3-hydroxy-4-quinolone [cytosol] ⇌ 2-heptyl-3-hydroxy-4-quinolone [extracellular space]. PQS release, no gene assigned.
- ATP [cytosol] + H2O [cytosol] + Phosphonate [extracellular space] → ADP [cytosol] + Phosphate [cytosol] + H+ [cytosol] + Phosphonate [cytosol]. phosphonate transport via ABC system (EC 2.7.8.37, 3.6.3.28), encoded by G_PA14_21160 [TK06_08100] and G_PA14_21175 [TK06_08095] and G_PA14_21150 [TK06_08105] and G_PA14_21140 [TK06_08110].
- ATP [cytosol] + H2O [cytosol] + MOPS [extracellular space] → ADP [cytosol] + Phosphate [cytosol] + H+ [cytosol] + MOPS [cytosol]. MOPS transport via ABC system (EC 3.6.3.-), encoded by (G_PA14_34770 [TK06_19895] and G_PA14_34780 [TK06_19890] and G_PA14_34790 [TK06_19885]) or (G_PA14_19570 [TK06_22560] and G_PA14_19580 [TK06_22565]).
- cis-2-Decenoic acid [cytosol] → cis-2-Decenoic acid [extracellular space]. rJB00285, no gene assigned.
- ATP [cytosol] + H2O [cytosol] + L-methionine - R-oxide [extracellular space] → ADP [cytosol] + Phosphate [cytosol] + H+ [cytosol] + L-methionine - R-oxide [cytosol]. L-methionine R-oxide transport via ABC system, encoded by G_PA14_34260 [TK06_19650] and G_PA14_34270 [TK06_19645] and G_PA14_34280 [TK06_19640].
- H+ [periplasm] + Thiamin [periplasm] ⇌ H+ [cytosol] + Thiamin [cytosol]. THMtpp, encoded by G_PA14_05790 [TK06_02495] or G_PA14_06230 [TK06_30180].
- Thiamine diphosphate [extracellular space] ⇌ Thiamine diphosphate [cytosol]. THMPPtex, no gene assigned.
- 4 H+ [cytosol] + NADH [cytosol] + Ubiquinone-9 [cytosol] → NAD+ [cytosol] + 3 H+ [periplasm] + Ubiquinol-9 [cytosol]. NADH16pp_q9 (EC 1.6.5.3), encoded by G_PA14_30020 [TK06_01405] and G_PA14_30010 [TK06_01400] and G_PA14_29990 [TK06_01395] and G_PA14_29980 [TK06_01390] and G_PA14_29970 [TK06_01385] and G_PA14_29940 [TK06_01380] and G_PA14_29930 [TK06_01375] and G_PA14_29920 [TK06_01370] and G_PA14_29900 [TK06_01365] and G_PA14_29890 [TK06_01360] and G_PA14_29880 [TK06_01355] and G_PA14_29860 [TK06_01350] and G_PA14_29850 [TK06_01345].
- (2S,3S)-Butane-2,3-diol [extracellular space] ⇌ (2S,3S)-Butane-2,3-diol [periplasm]. BTDD_SStex, no gene assigned.
- (2S,3S)-Butane-2,3-diol [periplasm] ⇌ (2S,3S)-Butane-2,3-diol [cytosol]. BTDDtpp_SS, no gene assigned.
- Meso-2,3-Butanediol [extracellular space] ⇌ Meso-2,3-Butanediol [periplasm]. BTDD_mesotex, no gene assigned.
- Meso-2,3-Butanediol [periplasm] ⇌ Meso-2,3-Butanediol [cytosol]. BTDDtpp_meso, no gene assigned.
- H+ [periplasm] + Citrate [periplasm] + Magnesium [periplasm] → H+ [cytosol] + Citrate [cytosol] + Magnesium [cytosol]. Citrate-Mg2+:H+ symporter, encoded by G_PA14_72170 [TK06_20720].
- n-Dodecane [extracellular space] ⇌ n-Dodecane [periplasm]. DODECtex, no gene assigned.
- n-Dodecane [periplasm] ⇌ n-Dodecane [cytosol]. DODECtpp, no gene assigned.
- n-Tetradecane [extracellular space] ⇌ n-Tetradecane [periplasm]. TETDECtex, no gene assigned.
- n-Tetradecane [periplasm] ⇌ n-Tetradecane [cytosol]. TETDECtpp, no gene assigned.
- n-Hexadecane [extracellular space] ⇌ n-Hexadecane [periplasm]. HEXDECtex, no gene assigned.
- n-Hexadecane [periplasm] ⇌ n-Hexadecane [cytosol]. HEXDECtpp, no gene assigned.
- N-Acetyl-L-glutamate [extracellular space] ⇌ N-Acetyl-L-glutamate [periplasm]. ACGLUtex, no gene assigned.
- N-Acetyl-L-glutamate [periplasm] ⇌ N-Acetyl-L-glutamate [cytosol]. ACGLUtpp, no gene assigned.
- reduced pyocyanin [cytosol] → reduced pyocyanin [extracellular space]. PYOH2tex, no gene assigned.
- pyocyanin [extracellular space] → pyocyanin [cytosol]. PYOtex, no gene assigned.
- phenazine-1-carboxylic acid [extracellular space] → phenazine-1-carboxylic acid [cytosol]. PCAtex, no gene assigned.
- reduced phenazine-1-carboxylic acid [cytosol] → reduced phenazine-1-carboxylic acid [extracellular space]. PCAH2tex, no gene assigned.
- Tyramine [periplasm] ⇌ Tyramine [cytosol]. TYMtpp, no gene assigned.
- 0.5 O2 [cytosol] + 3 H+ [cytosol] + Ubiquinol-8 [cytosol] → H2O [cytosol] + 3 H+ [periplasm] + Ubiquinone-8 [cytosol]. CIO3pp_q8 (EC 1.10.3.-), encoded by G_PA14_13030 [TK06_25275] and G_PA14_13040 [TK06_25280]. Closed in the default model.
- 0.5 O2 [cytosol] + 3 H+ [cytosol] + Ubiquinol-9 [cytosol] → H2O [cytosol] + 3 H+ [periplasm] + Ubiquinone-9 [cytosol]. CIO3pp_q9 (EC 1.10.3.-), encoded by G_PA14_13030 [TK06_25275] and G_PA14_13040 [TK06_25280]. Closed in the default model.
- 2,3-dihydroxybenzoylserine [periplasm] → 2,3-dihydroxybenzoylserine [cytosol]. Transport of 23dhbzs (to cytosol), no gene assigned.
- 2 H+ [cytosol] + 2 Ferricytochrome c [cytosol] + Ubiquinol-9 [cytosol] ⇌ 2 H+ [periplasm] + 2 Ferrocytochrome c [cytosol] + Ubiquinone-9 [cytosol]. rJB00271 (EC 1.10.2.2), encoded by G_PA14_57570 [TK06_26635] and G_PA14_57560 [TK06_26640] and G_PA14_57540 [TK06_26645].
- H+ [periplasm] + Ferrocytochrome c [cytosol] + Nitrite [periplasm] → H2O [periplasm] + Ferricytochrome c [cytosol] + Nitric oxide [periplasm]. NIR1 (EC 1.7.99.1, 1.7.2.1), encoded by G_PA14_06750 [TK06_03485] and G_PA14_06730 [TK06_03475].
- 0.5 O2 [cytosol] + 4 H+ [cytosol] + 2 Ferrocytochrome c [cytosol] → H2O [cytosol] + 4 H+ [periplasm] + 2 Ferricytochrome c [cytosol]. CYTCBB4pp_1 (EC 1.9.3.1), encoded by G_PA14_44400 [TK06_11680] and G_PA14_44390 [TK06_11675] and G_PA14_44350 [TK06_11670] and G_PA14_44370 [TK06_11665] and G_PA14_72460 [TK06_20820]. Closed in the default model.
- 0.5 O2 [cytosol] + 4 H+ [cytosol] + 2 Ferrocytochrome c [cytosol] → H2O [cytosol] + 4 H+ [periplasm] + 2 Ferricytochrome c [cytosol]. CYTCBB4pp_2 (EC 1.9.3.1), encoded by G_PA14_44360 [TK06_11660] and G_PA14_44390 [TK06_11675] and G_PA14_44350 [TK06_11670] and G_PA14_44340 [TK06_11645] and G_PA14_72460 [TK06_20820]. Closed in the default model.
- 0.5 O2 [cytosol] + 6 H+ [cytosol] + 2 Ferrocytochrome c [cytosol] → H2O [cytosol] + 6 H+ [periplasm] + 2 Ferricytochrome c [cytosol]. CYTCAA6pp (EC 1.9.3.1), encoded by G_PA14_01290 [TK06_20515] and G_PA14_01300 [TK06_20520] and G_PA14_01310 [TK06_20525] and G_PA14_01320 [TK06_20530] and G_PA14_72460 [TK06_20820]. Closed in the default model.

Subsystem: Transport